Pathway: Metabolic pathways - Engelhardtia mirabilis (part 4 of 6)
KEGG pathway pbap01100
Organism: Engelhardtia mirabilis (Prokaryotes > Bacteria > Planctomycetota > Engelhardtia)
Genes are placed on KEGG's reference pathway by orthology. The organism may not use every step.
Only part of this genome's gene assignments is listed here.

Fatty acid biosynthesis, initiation (module M00082, partly present)
* Alternative to steps 3-4: Acetyl-CoA + Malonyl-[acyl-carrier protein] <=> Acetoacetyl-[acp]. Acetyl-CoA + Malonyl-[acyl-carrier protein] <=> Acetoacetyl-[acp] + CoA + CO2 (R10707, EC 2.3.1.180). Catalysed by 3-oxoacyl-[acyl-carrier-protein] synthase III: fabH_1 (Pla133_26160), fabH_2 (Pla133_28320), fabH_3 (Pla133_35430).

Ornithine-ammonia cycle (module M00978, partly present)
Step 1: Ammonia <=> L-Glutamine. ATP + L-Glutamate + Ammonia <=> ADP + Orthophosphate + L-Glutamine (R00253, EC 6.3.1.2). Catalysed by glutamine synthetase: glnA (Pla133_27310).
Step 2: L-Glutamine <=> Carbamoyl phosphate. 2 ATP + L-Glutamine + HCO3- + H2O <=> 2 ADP + Orthophosphate + L-Glutamate + Carbamoyl phosphate (R00575, EC 6.3.5.5). Catalysed by carbamoyl-phosphate synthase large subunit: carB (Pla133_50630); carbamoyl-phosphate synthase small subunit: carA (Pla133_47830).
Step 3: Carbamoyl phosphate <=> L-Citrulline. Carbamoyl phosphate + L-Ornithine <=> Orthophosphate + L-Citrulline (R01398, EC 2.1.3.3). Catalysed by ornithine carbamoyltransferase: argF (Pla133_41670).
Step 4: L-Citrulline <=> N-(L-Arginino)succinate. Reaction R01954 (argG), as in step 7 of module M00845.
Step 5: N-(L-Arginino)succinate <=> L-Arginine. Reaction R01086.
Step 6: L-Arginine <=> CO2 + Ammonia. Reaction R13308.

Threonine biosynthesis, aspartate => homoserine => threonine (module M00018, partly present)
Step 1: L-Aspartate <=> 4-Phospho-L-aspartate. Reaction R00480.
Step 2: 4-Phospho-L-aspartate <=> L-Aspartate 4-semialdehyde. L-Aspartate 4-semialdehyde + Orthophosphate + NADP+ <=> 4-Phospho-L-aspartate + NADPH + H+ (R02291, EC 1.2.1.11). Catalysed by aspartate-semialdehyde dehydrogenase: asd2 (Pla133_18980).
Step 3: L-Aspartate 4-semialdehyde <=> L-Homoserine. Reaction R01773 or R01775.
Step 4: L-Homoserine <=> O-Phospho-L-homoserine. ATP + L-Homoserine <=> ADP + O-Phospho-L-homoserine (R01771, EC 2.7.1.39). Catalysed by homoserine kinase: thrB (Pla133_34560).
Step 5: O-Phospho-L-homoserine <=> L-Threonine. O-Phospho-L-homoserine + H2O <=> L-Threonine + Orthophosphate (R01466, EC 4.2.3.1). Catalysed by threonine synthase: thrC (Pla133_05870).

Trehalose biosynthesis, D-glucose-1P => trehalose (module M00565, partly present)
Step 1: D-Glucose 1-phosphate <=> ADP-glucose. Reaction R00948.
Step 2: ADP-glucose <=> Amylose. ADP-glucose + Amylose <=> ADP + Amylose (R02421, EC 2.4.1.21). Catalysed by starch synthase: glgA (Pla133_44050).
Step 3: Amylose <=> Starch (R02110, EC 2.4.1.18). Catalysed by 1,4-alpha-glucan branching enzyme: glgB_2 (Pla133_33930).
Step 4: Starch <=> Maltodextrin. Reaction R11261.
Step 5: Maltodextrin <=> 1-alpha-D-[(1->4)-alpha-D-Glucosyl](n-1)-alpha-D-glucopyranoside. Reaction R01824.
Step 6: 1-alpha-D-[(1->4)-alpha-D-Glucosyl](n-1)-alpha-D-glucopyranoside <=> alpha,alpha-Trehalose. 1-alpha-D-[(1->4)-alpha-D-Glucosyl](n-1)-alpha-D-glucopyranoside + H2O <=> alpha,alpha-Trehalose + Maltodextrin (R11256, EC 3.2.1.141). Catalysed by maltooligosyltrehalose trehalohydrolase: glgB_1 (Pla133_29730).

Proline metabolism (module M00972, partly present)
Step 1: L-Ornithine <=> L-Glutamate 5-semialdehyde. Reaction R00667.
Step 2: L-Glutamate 5-semialdehyde <=> (S)-1-Pyrroline-5-carboxylate. L-Glutamate 5-semialdehyde <=> (S)-1-Pyrroline-5-carboxylate + H2O (R03314). Non-enzymatic.
Step 3: (S)-1-Pyrroline-5-carboxylate <=> L-Proline. L-Proline + NAD+ <=> (S)-1-Pyrroline-5-carboxylate + NADH + H+ (R01248, EC 1.5.1.2). Catalysed by pyrroline-5-carboxylate reductase: proC (Pla133_33940). Alternatively: L-Proline + NADP+ <=> (S)-1-Pyrroline-5-carboxylate + NADPH + H+ (R01251, EC 1.5.1.2). Catalysed by pyrroline-5-carboxylate reductase: proC.
Step 4: L-Proline <=> (S)-1-Pyrroline-5-carboxylate. Reaction R01253 (fadM), as in step 1 of module M00970.

Thiamine salvage pathway, HMP/HET => TMP (module M00899, partly present)
Step 1: 5-(2-Hydroxyethyl)-4-methylthiazole <=> 4-Methyl-5-(2-phosphooxyethyl)thiazole. Reaction R04448.
Step 2: New starting compound: 4-Amino-5-hydroxymethyl-2-methylpyrimidine <=> 4-Amino-2-methyl-5-(phosphooxymethyl)pyrimidine. ATP + 4-Amino-5-hydroxymethyl-2-methylpyrimidine <=> ADP + 4-Amino-2-methyl-5-(phosphooxymethyl)pyrimidine (R03471, EC 2.7.1.49). Catalysed by hydroxymethylpyrimidine/phosphomethylpyrimidine kinase: thiD_1, thiD_2.
Step 3: 4-Amino-2-methyl-5-(phosphooxymethyl)pyrimidine <=> 4-Amino-5-hydroxymethyl-2-methylpyrimidine diphosphate. Reaction R04509 (thiD_1, thiD_2), as in step 7 of module M00127.
Step 4: 4-Amino-5-hydroxymethyl-2-methylpyrimidine diphosphate + 4-Methyl-5-(2-phosphooxyethyl)thiazole <=> Thiamin monophosphate. 4-Amino-5-hydroxymethyl-2-methylpyrimidine diphosphate + 4-Methyl-5-(2-phosphooxyethyl)thiazole <=> Diphosphate + Thiamin monophosphate (R03223, EC 2.5.1.3). Catalysed by thiamine-phosphate pyrophosphorylase: thiE_1, thiE_2.

GDP-DDmanHep biosynthesis, sedoheptulose-7P => GDP-DDmanHep (module M01028, partly present)
Step 1: Sedoheptulose 7-phosphate <=> D-glycero-alpha-D-manno-Heptose 7-phosphate (R09769, EC 5.3.1.28). Catalysed by D-sedoheptulose 7-phosphate isomerase: gmhA.
Step 2: D-glycero-alpha-D-manno-Heptose 7-phosphate <=> D-glycero-alpha-D-manno-Heptose 1,7-bisphosphate. D-glycero-alpha-D-manno-Heptose 7-phosphate + ATP <=> D-glycero-alpha-D-manno-Heptose 1,7-bisphosphate + ADP (R09770, EC 2.7.1.168). Catalysed by D-glycero-alpha-D-manno-heptose-7-phosphate kinase: hddA (Pla133_04300).
Step 3: D-glycero-alpha-D-manno-Heptose 1,7-bisphosphate <=> D-glycero-alpha-D-manno-Heptose 1-phosphate. D-glycero-alpha-D-manno-Heptose 1,7-bisphosphate + H2O <=> D-glycero-alpha-D-manno-Heptose 1-phosphate + Orthophosphate (R09771, EC 3.1.3.83). Catalysed by D-glycero-D-manno-heptose 1,7-bisphosphate phosphatase: gmhB.
Step 4: D-glycero-alpha-D-manno-Heptose 1-phosphate <=> GDP-D-glycero-alpha-D-manno-heptose. Reaction R09772.

Ergothioneine biosynthesis, bacteria, histidine => ergothioneine (module M01062, partly present)
Step 1: L-Glutamate + L-Cysteine <=> gamma-L-Glutamyl-L-cysteine. ATP + L-Glutamate + L-Cysteine <=> ADP + Orthophosphate + gamma-L-Glutamyl-L-cysteine (R00894, EC 6.3.2.2). Catalysed by glutamate---cysteine ligase: gshA (Pla133_16390); glutamate---cysteine ligase / carboxylate-amine ligase: ybdK (Pla133_32490).
Step 2: New starting compound: L-Histidine <=> Hercynine. L-Histidine + 3 S-Adenosyl-L-methionine + H+ <=> Hercynine + 3 S-Adenosyl-L-homocysteine (R01169, EC 2.1.1.44). Catalysed by L-histidine Nalpha-methyltransferase: egtD (Pla133_16360).
Step 3: gamma-L-Glutamyl-L-cysteine + Hercynine <=> gamma-L-Glutamyl-S-(hercyn-2-yl)-L-cysteine S-oxide. Hercynine + gamma-L-Glutamyl-L-cysteine + Oxygen <=> gamma-L-Glutamyl-S-(hercyn-2-yl)-L-cysteine S-oxide + H2O (R11013, EC 1.14.99.50). Catalysed by gamma-glutamyl hercynylcysteine S-oxide synthase: egtB (Pla133_16380).
Step 4: gamma-L-Glutamyl-S-(hercyn-2-yl)-L-cysteine S-oxide <=> S-(Hercyn-2-yl)-L-cysteine S-oxide. Reaction R11021.
Step 5: S-(Hercyn-2-yl)-L-cysteine S-oxide <=> Ergothioneine. Reaction R11023.

Serine biosynthesis, glycerate-3P => serine (module M00020, partly present)
Step 1: 3-Phospho-D-glycerate <=> 3-Phosphonooxypyruvate. 3-Phospho-D-glycerate + NAD+ <=> 3-Phosphonooxypyruvate + NADH + H+ (R01513, EC 1.1.1.95). Catalysed by D-3-phosphoglycerate dehydrogenase / 2-oxoglutarate reductase: serA (Pla133_34200).
Step 2: 3-Phosphonooxypyruvate <=> O-Phospho-L-serine. Reaction R04173.
Step 3: O-Phospho-L-serine <=> L-Serine. O-Phospho-L-serine + H2O <=> L-Serine + Orthophosphate (R00582, EC 3.1.3.3). Catalysed by phosphoserine phosphatase: serB_1 (Pla133_30610).

Methionine degradation (module M00035, partly present)
Step 1: L-Methionine <=> S-Adenosyl-L-methionine. Orthophosphate + Diphosphate + S-Adenosyl-L-methionine <=> ATP + L-Methionine + H2O (R00177, EC 2.5.1.6). Catalysed by S-adenosylmethionine synthetase: metK (Pla133_29960).
Step 2: S-Adenosyl-L-methionine <=> S-Adenosyl-L-homocysteine. S-Adenosyl-L-methionine + DNA cytosine <=> S-Adenosyl-L-homocysteine + 5-Methylcytosine in DNA (R04858, EC 2.1.1.37). Catalysed by DNA (cytosine-5)-methyltransferase 1: bspRIM (Pla133_27490).
Step 3: S-Adenosyl-L-homocysteine <=> L-Homocysteine. Reaction R00192.
Step 4: L-Serine + L-Homocysteine <=> L-Cystathionine. Reaction R01290.

Galactose degradation, Leloir pathway, galactose => alpha-D-glucose-1P (module M00632, partly present)
Step 1: D-Galactose <=> alpha-D-Galactose. Reaction R10619.
Step 2: alpha-D-Galactose <=> alpha-D-Galactose 1-phosphate. ATP + alpha-D-Galactose <=> ADP + alpha-D-Galactose 1-phosphate (R01092, EC 2.7.1.6). Catalysed by galactokinase: galK (Pla133_19860).
Step 3: alpha-D-Galactose 1-phosphate + UDP-glucose <=> UDP-alpha-D-galactose + D-Glucose 1-phosphate. Reaction R00955.
Step 4: UDP-alpha-D-galactose <=> UDP-glucose. UDP-glucose <=> UDP-alpha-D-galactose (R00291, EC 5.1.3.2). Catalysed by UDP-glucose 4-epimerase: galE (Pla133_25440).

Further reactions
* 3-Oxopropanoate <=> 3-Hydroxypropanoate. 3-Hydroxypropanoate + NADP+ <=> 3-Oxopropanoate + NADPH + H+ (R09289, EC 1.1.1.-). Catalysed by 3-hydroxy acid dehydrogenase / malonic semialdehyde reductase: sdh (Pla133_23120).
* 3-Hydroxypropionyl-CoA <=> Propenoyl-CoA. 3-Hydroxypropionyl-CoA <=> Propenoyl-CoA + H2O (R03045, EC 4.2.1.17). Catalysed by 3-hydroxyacyl-CoA dehydrogenase / enoyl-CoA hydratase / 3-hydroxybutyryl-CoA epimerase: fadJ.
* Propanoyl-CoA <=> (S)-Methylmalonyl-CoA. ATP + Propanoyl-CoA + HCO3- <=> ADP + Orthophosphate + (S)-Methylmalonyl-CoA (R01859, EC 6.4.1.3). Catalysed by propionyl-CoA carboxylase beta subunit: accD5 (Pla133_40950).
* (R)-Methylmalonyl-CoA <=> Succinyl-CoA (R00833, EC 5.4.99.2). Catalysed by methylmalonyl-CoA mutase: mutB_1 (Pla133_26720), mutA (Pla133_26730).
* Acetaldehyde <=> Acetyl-CoA. Acetaldehyde + CoA + NAD+ <=> Acetyl-CoA + NADH + H+ (R00228, EC 1.2.1.10). Catalysed by acetaldehyde dehydrogenase (acetylating): adhE (Pla133_41390).
* 3-Oxo-OPC8-CoA <=> OPC6-CoA. OPC6-CoA + Acetyl-CoA <=> CoA + 3-Oxo-OPC8-CoA (R07891, EC 2.3.1.16). Catalysed by acetyl-CoA acyltransferase: Pla133_40790.
* 3-Oxo-OPC6-CoA <=> OPC4-CoA. OPC4-CoA + Acetyl-CoA <=> CoA + 3-Oxo-OPC6-CoA (R07895, EC 2.3.1.16). Catalysed by acetyl-CoA acyltransferase: Pla133_40790.
* 3-Oxo-OPC4-CoA <=> (+)-7-Isojasmonic acid CoA. (+)-7-Isojasmonic acid CoA + Acetyl-CoA <=> CoA + 3-Oxo-OPC4-CoA (R07899, EC 2.3.1.16). Catalysed by acetyl-CoA acyltransferase: Pla133_40790.
* 2-Oxoglutarate <=> L-Glutamate. L-Glutamate + NADP+ + H2O <=> 2-Oxoglutarate + Ammonia + NADPH + H+ (R00248, EC 1.4.1.3, 1.4.1.4). Catalysed by glutamate dehydrogenase (NAD(P)+): gdhA_2 (Pla133_40320), rocG (Pla133_40330); glutamate dehydrogenase (NADP+): gdhA_1 (Pla133_15100).
* D-Erythrose 4-phosphate + Glycerone phosphate <=> Sedoheptulose 1,7-bisphosphate. Sedoheptulose 1,7-bisphosphate <=> Glycerone phosphate + D-Erythrose 4-phosphate (R01829, EC 4.1.2.13). Catalysed by fructose-bisphosphate aldolase, class I: fda.
* 6-(Hydroxymethyl)-7,8-dihydropterin <=> 6-Hydroxymethyl-7,8-dihydropterin diphosphate. ATP + 6-(Hydroxymethyl)-7,8-dihydropterin <=> AMP + 6-Hydroxymethyl-7,8-dihydropterin diphosphate (R03503, EC 2.7.6.3). Catalysed by 2-amino-4-hydroxy-6-hydroxymethyldihydropteridine diphosphokinase: folK (Pla133_33170).
* 6-(Hydroxymethyl)-7,8-dihydropterin <=> Dihydropteroate. 6-(Hydroxymethyl)-7,8-dihydropterin + 4-Aminobenzoate <=> Dihydropteroate + H2O (R03066, EC 2.5.1.15). Catalysed by dihydropteroate synthase: folP (Pla133_36170).
* 6-Hydroxymethyl-7,8-dihydropterin diphosphate <=> Dihydropteroate. 6-Hydroxymethyl-7,8-dihydropterin diphosphate + 4-Aminobenzoate <=> Diphosphate + Dihydropteroate (R03067, EC 2.5.1.15). Catalysed by dihydropteroate synthase: folP.
* 5'-Methylthioadenosine <=> 5-Methylthio-D-ribose. 5'-Methylthioadenosine + H2O <=> Adenine + 5-Methylthio-D-ribose (R01401, EC 3.2.2.9). Catalysed by adenosylhomocysteine nucleosidase: pfs (Pla133_24520).
* 5'-Methylthioadenosine <=> S-Methyl-5-thio-D-ribose 1-phosphate. 5'-Methylthioadenosine + Orthophosphate <=> Adenine + S-Methyl-5-thio-D-ribose 1-phosphate (R01402, EC 2.4.2.28). Catalysed by 5'-methylthioadenosine phosphorylase: mtnP (Pla133_20200); purine-nucleoside/S-methyl-5'-thioadenosine phosphorylase / adenosine deaminase: yfiH (Pla133_05080).
* S-Methyl-5-thio-D-ribose 1-phosphate <=> S-Methyl-5-thio-D-ribulose 1-phosphate (R04420, EC 5.3.1.23). Catalysed by methylthioribose-1-phosphate isomerase: mtnA (Pla133_25410).
* (S)-3-Methyl-2-oxopentanoic acid <=> L-Isoleucine. L-Isoleucine + 2-Oxoglutarate <=> (S)-3-Methyl-2-oxopentanoic acid + L-Glutamate (R02199, EC 2.6.1.42). Catalysed by branched-chain amino acid aminotransferase: ilvE, dat.
* Glutaryl-CoA <=> Crotonoyl-CoA. Glutaryl-CoA + Electron-transferring flavoprotein <=> Crotonoyl-CoA + Reduced electron-transferring flavoprotein + CO2 (R02488, EC 1.3.8.6). Catalysed by glutaryl-CoA dehydrogenase: acdA_3 (Pla133_37170).
* 1,4-Dihydroxy-2-naphthoyl-CoA <=> 1,4-Dihydroxy-2-naphthoate. 1,4-Dihydroxy-2-naphthoyl-CoA + H2O <=> 1,4-Dihydroxy-2-naphthoate + CoA (R07262, EC 3.1.2.28). Catalysed by 1,4-dihydroxy-2-naphthoyl-CoA hydrolase: Pla133_15640.
* (S)-2,3,4,5-Tetrahydropyridine-2-carboxylate <=> L-2-Aminoadipate 6-semialdehyde. (S)-2,3,4,5-Tetrahydropyridine-2-carboxylate + H2O <=> L-2-Aminoadipate 6-semialdehyde (R02317, EC 1.4.1.18). Catalysed by lysine 6-dehydrogenase: lysDH_2 (Pla133_36950).
* L-2-Aminoadipate 6-semialdehyde <=> L-2-Aminoadipate (R13037). Catalysed by L-aminoadipate-semialdehyde dehydrogenase: gabD_1 (Pla133_21950).
* Hydrogenobyrinate a,c diamide <=> Cob(II)yrinate a,c diamide. Hydrogenobyrinate a,c diamide + Cobalt ion + ATP + H2O <=> Cob(II)yrinate a,c diamide + Orthophosphate + ADP + H+ (R05227, EC 6.6.1.2). Catalysed by cobaltochelatase CobN: cobN (Pla133_21620).
* L-Serine <=> Hydroxypyruvate. L-Serine + Glyoxylate <=> Hydroxypyruvate + Glycine (R00588, EC 2.6.1.45). Catalysed by alanine-glyoxylate transaminase / serine-glyoxylate transaminase / serine-pyruvate transaminase: pucG (Pla133_29200).
* Glycolate + Oxygen <=> Glyoxylate + Hydrogen peroxide (R00475, EC 1.1.3.15). Catalysed by glycolate dehydrogenase iron-sulfur subunit: lutA (Pla133_44120).
* Glyoxylate + L-Glutamate <=> 2-Oxoglutarate + Glycine. Glycine + 2-Oxoglutarate <=> Glyoxylate + L-Glutamate (R00372, EC 2.6.1.44). Catalysed by alanine-glyoxylate transaminase / serine-glyoxylate transaminase / serine-pyruvate transaminase: pucG.
* Glyoxylate <=> Glycine. L-Alanine + Glyoxylate <=> Pyruvate + Glycine (R00369, EC 2.6.1.44). Catalysed by alanine-glyoxylate transaminase / serine-glyoxylate transaminase / serine-pyruvate transaminase: pucG.
* Guanosine <=> alpha-D-Ribose 1-phosphate. Guanosine + Orthophosphate <=> Guanine + alpha-D-Ribose 1-phosphate (R02147, EC 2.4.2.1). Catalysed by purine-nucleoside phosphorylase: punA_1 (Pla133_01080), punA_2 (Pla133_23010); purine-nucleoside/S-methyl-5'-thioadenosine phosphorylase / adenosine deaminase: yfiH.
* D-Ribulose 1-phosphate <=> Glycerone phosphate. D-Ribulose 1-phosphate <=> Glycerone phosphate + Glycolaldehyde (R12696, EC 4.1.2.17). Catalysed by L-fuculose-phosphate aldolase: fucA (Pla133_42090).
* Demethylmenaquinol <=> Menaquinol. Demethylmenaquinol + S-Adenosyl-L-methionine <=> Menaquinol + S-Adenosyl-L-homocysteine (R09736, EC 2.1.1.163). Catalysed by demethylmenaquinone methyltransferase / 2-methoxy-6-polyprenyl-1,4-benzoquinol methylase: ubiE_1 (Pla133_21260).
* 4-Hydroxybenzoate + all-trans-Polyprenyl diphosphate <=> 4-Hydroxy-3-polyprenylbenzoate. all-trans-Polyprenyl diphosphate + 4-Hydroxybenzoate <=> 4-Hydroxy-3-polyprenylbenzoate + Diphosphate (R05000, EC 2.5.1.39). Catalysed by 4-hydroxybenzoate polyprenyltransferase: ubiA (Pla133_21290).
* 2-Methoxy-6-all-trans-polyprenyl-1,4-benzoquinol <=> 5-Methoxy-2-methyl-3-(all-trans-polyprenyl)benzene-1,4-diol. S-Adenosyl-L-methionine + 2-Methoxy-6-all-trans-polyprenyl-1,4-benzoquinol <=> S-Adenosyl-L-homocysteine + 5-Methoxy-2-methyl-3-(all-trans-polyprenyl)benzene-1,4-diol (R09737, EC 2.1.1.201). Catalysed by demethylmenaquinone methyltransferase / 2-methoxy-6-polyprenyl-1,4-benzoquinol methylase: ubiE_1.
* LL-2,6-Diaminoheptanedioate <=> meso-2,6-Diaminoheptanedioate (R02735, EC 5.1.1.7). Catalysed by diaminopimelate epimerase: dapF (Pla133_08600).
* D-Xylulose <=> D-Xylulose 5-phosphate. ATP + D-Xylulose <=> ADP + D-Xylulose 5-phosphate (R01639, EC 2.7.1.17). Catalysed by xylulokinase: xylB (Pla133_36100).
* N-Succinyl-2-L-amino-6-oxoheptanedioate <=> N-Succinyl-LL-2,6-diaminoheptanedioate. N-Succinyl-LL-2,6-diaminoheptanedioate + 2-Oxoglutarate <=> N-Succinyl-2-L-amino-6-oxoheptanedioate + L-Glutamate (R04475, EC 2.6.1.17). Catalysed by acetylornithine/N-succinyldiaminopimelate aminotransferase: argD.
* O-Succinyl-L-homoserine <=> L-Cystathionine. O-Succinyl-L-homoserine + L-Cysteine <=> L-Cystathionine + Succinate (R03260, EC 2.5.1.48). Catalysed by cystathionine gamma-synthase: metC (Pla133_39670).
* L-Homocysteine <=> L-Methionine. 5-Methyltetrahydrofolate + L-Homocysteine <=> Tetrahydrofolate + L-Methionine (R00946, EC 2.1.1.13). Catalysed by 5-methyltetrahydrofolate--homocysteine methyltransferase: metH_1 (Pla133_10390).
* Adenosyl cobyrinate a,c diamide <=> Adenosyl cobyrinate hexaamide. Adenosyl cobyrinate a,c diamide + 4 L-Glutamine + 4 ATP + 4 H2O <=> Adenosyl cobyrinate hexaamide + 4 L-Glutamate + 4 Orthophosphate + 4 ADP (R05225, EC 6.3.5.10). Catalysed by adenosylcobyric acid synthase: cobQ (Pla133_02200).
* N1-(5-Phospho-alpha-D-ribosyl)-5,6-dimethylbenzimidazole <=> alpha-Ribazole. N1-(5-Phospho-alpha-D-ribosyl)-5,6-dimethylbenzimidazole + H2O <=> alpha-Ribazole + Orthophosphate (R04594, EC 3.1.3.73). Catalysed by alpha-ribazole phosphatase: gpgP (Pla133_21000), pspB (Pla133_26340).
* trans-Cinnamate <=> cis-3-(3-Carboxyethenyl)-3,5-cyclohexadiene-1,2-diol. trans-Cinnamate + Oxygen + NADH + H+ <=> cis-3-(3-Carboxyethenyl)-3,5-cyclohexadiene-1,2-diol + NAD+ (R06783, EC 1.14.12.19). Catalysed by 3-phenylpropionate/trans-cinnamate dioxygenase ferredoxin reductase component: nasB (Pla133_43150).
* 2-Oxepin-2(3H)-ylideneacetyl-CoA <=> 3-Oxo-5,6-dehydrosuberyl-CoA semialdehyde. 2-Oxepin-2(3H)-ylideneacetyl-CoA + H2O <=> 3-Oxo-5,6-dehydrosuberyl-CoA semialdehyde (R09836, EC 3.3.2.12). Catalysed by oxepin-CoA hydrolase / 3-oxo-5,6-dehydrosuberyl-CoA semialdehyde dehydrogenase: boxD (Pla133_16780).
* 3-Oxo-5,6-dehydrosuberyl-CoA semialdehyde <=> 3-Oxo-5,6-dehydrosuberyl-CoA. 3-Oxo-5,6-dehydrosuberyl-CoA semialdehyde + NADP+ + H2O <=> 3-Oxo-5,6-dehydrosuberyl-CoA + NADPH + H+ (R09820, EC 1.2.1.91). Catalysed by oxepin-CoA hydrolase / 3-oxo-5,6-dehydrosuberyl-CoA semialdehyde dehydrogenase: boxD.
* 5-Carboxy-2-pentenoyl-CoA <=> (3S)-3-Hydroxyadipyl-CoA. 5-Carboxy-2-pentenoyl-CoA + H2O <=> (3S)-3-Hydroxyadipyl-CoA (R06942, EC 4.2.1.17). Catalysed by 3-hydroxyacyl-CoA dehydrogenase / enoyl-CoA hydratase / 3-hydroxybutyryl-CoA epimerase: fadJ.
* (3S)-3-Hydroxyadipyl-CoA <=> 3-Oxoadipyl-CoA. (3S)-3-Hydroxyadipyl-CoA + NAD+ <=> 3-Oxoadipyl-CoA + NADH + H+ (R06941, EC 1.1.1.157, 1.1.1.35). Catalysed by 3-hydroxybutyryl-CoA dehydrogenase: mmgB_1 (Pla133_16070), mmgB_2 (Pla133_16260), mmgB_3 (Pla133_44150); 3-hydroxyacyl-CoA dehydrogenase / enoyl-CoA hydratase / 3-hydroxybutyryl-CoA epimerase: fadJ.
* 3-Oxoadipyl-CoA <=> Succinyl-CoA. Succinyl-CoA + Acetyl-CoA <=> CoA + 3-Oxoadipyl-CoA (R00829, EC 2.3.1.16). Catalysed by acetyl-CoA acyltransferase: Pla133_40790.
* L-Tryptophan <=> L-Formylkynurenine. L-Tryptophan + Oxygen <=> L-Formylkynurenine (R00678, EC 1.13.11.11). Catalysed by tryptophan 2,3-dioxygenase: kynA (Pla133_50440).
* L-Leucine <=> 4-Methyl-2-oxopentanoate. L-Leucine + 2-Oxoglutarate <=> 4-Methyl-2-oxopentanoate + L-Glutamate (R01090, EC 2.6.1.42). Catalysed by branched-chain amino acid aminotransferase: ilvE, dat.
* 4-Methyl-2-oxopentanoate + Thiamin diphosphate <=> 3-Methyl-1-hydroxybutyl-ThPP + CO2 (R07601, EC 1.2.4.4). Catalysed by 2-oxoisovalerate dehydrogenase E1 component subunit alpha: Pla133_47120; 2-oxoisovalerate dehydrogenase E1 component: bfmBAB (Pla133_46630).
* 3-Methyl-1-hydroxybutyl-ThPP + Enzyme N6-(lipoyl)lysine <=> [Dihydrolipoyllysine-residue (2-methylpropanoyl)transferase] S-(3-methylbutanoyl)dihydrolipoyllysine + Thiamin diphosphate (R07602, EC 1.2.4.4). Catalysed by 2-oxoisovalerate dehydrogenase E1 component subunit alpha: Pla133_47120; 2-oxoisovalerate dehydrogenase E1 component: bfmBAB.
* GDP-mannose <=> GDP-L-galactose (R00889, EC 5.1.3.18). Catalysed by GDP-D-mannose 3', 5'-epimerase: gerKI (Pla133_22140).
* Isopenicillin N <=> Penicillin N (R04147, EC 5.1.1.17). Catalysed by isopenicillin-N epimerase: cefD_3 (Pla133_49220).
* Oxaloacetate <=> L-Aspartate. L-Aspartate + 2-Oxoglutarate <=> Oxaloacetate + L-Glutamate (R00355, EC 2.6.1.1). Catalysed by aspartate aminotransferase: aspC (Pla133_37840).
* Coenzyme M 7-mercaptoheptanoylthreonine-phosphate heterodisulfide <=> Coenzyme B + Coenzyme M. Coenzyme B + Coenzyme M + 2 Reduced ferredoxin + 2 CO2 + 2 H+ <=> Coenzyme M 7-mercaptoheptanoylthreonine-phosphate heterodisulfide + 2 Oxidized ferredoxin + 2 Formate (R11944, EC 1.8.98.6). Catalysed by formate dehydrogenase (coenzyme F420) alpha subunit: fdhF (Pla133_02470).
* Nitrous oxide <=> Nitrogen. Nitrogen + 2 Ferricytochrome c + H2O <=> Nitrous oxide + 2 Ferrocytochrome c + 2 H+ (R02804, EC 1.7.2.4). Catalysed by nitrous-oxide reductase: nosZ (Pla133_37140).
* Acetate <=> Acetyl-CoA. ATP + Acetate + CoA <=> AMP + Diphosphate + Acetyl-CoA (R00235, EC 6.2.1.1). Catalysed by acetyl-CoA synthetase: acsA (Pla133_05740).
* 5,10-Methylenetetrahydrofolate <=> 5-Methyltetrahydrofolate. 5-Methyltetrahydrofolate + NAD+ <=> 5,10-Methylenetetrahydrofolate + NADH + H+ (R07168, EC 1.5.1.54). Catalysed by methylenetetrahydrofolate reductase (NADH): metF (Pla133_15650).
* 3-Amino-2-oxopropyl phosphate <=> Pyridoxine phosphate. 3-Amino-2-oxopropyl phosphate + 1-Deoxy-D-xylulose 5-phosphate <=> Pyridoxine phosphate + Orthophosphate + 2 H2O (R05838, EC 2.6.99.2). Catalysed by pyridoxine 5-phosphate synthase: pdxJ (Pla133_07460).
* Pyridoxine phosphate <=> Pyridoxal phosphate. Pyridoxine phosphate + Oxygen <=> Hydrogen peroxide + Pyridoxal phosphate (R00278, EC 1.4.3.5). Catalysed by pyridoxamine 5'-phosphate oxidase: pdxH (Pla133_38140).
* Adenosine <=> Inosine. Adenosine + H2O <=> Inosine + Ammonia (R01560, EC 3.5.4.4). Catalysed by adenosine deaminase: add2 (Pla133_28390); purine-nucleoside/S-methyl-5'-thioadenosine phosphorylase / adenosine deaminase: yfiH.
* Inosine <=> Hypoxanthine. Inosine + Orthophosphate <=> Hypoxanthine + alpha-D-Ribose 1-phosphate (R01863, EC 2.4.2.1). Catalysed by purine-nucleoside phosphorylase: punA_1, punA_2; purine-nucleoside/S-methyl-5'-thioadenosine phosphorylase / adenosine deaminase: yfiH.
* Hypoxanthine <=> Xanthine. Hypoxanthine + NAD+ + H2O <=> Xanthine + NADH + H+ (R01768, EC 1.17.1.4). Catalysed by xanthine dehydrogenase YagS FAD-binding subunit: hcrB_2 (Pla133_49170); xanthine dehydrogenase small subunit: ndhF (Pla133_32370); xanthine dehydrogenase YagT iron-sulfur-binding subunit: cutS (Pla133_49190).
* Xanthine <=> Urate. Xanthine + NAD+ + H2O <=> Urate + NADH + H+ (R02103, EC 1.17.1.4). Catalysed by xanthine dehydrogenase YagS FAD-binding subunit: hcrB_2; xanthine dehydrogenase small subunit: ndhF; xanthine dehydrogenase YagT iron-sulfur-binding subunit: cutS.
* Thiamin monophosphate <=> Thiamine. Thiamin monophosphate + H2O <=> Thiamine + Orthophosphate (R02135, EC 3.1.3.100). Catalysed by ribosome biogenesis GTPase / thiamine phosphate phosphatase: rsgA_1 (Pla133_18250), rsgA_2 (Pla133_50230).
* Carbamoyl phosphate <=> N-Carbamoyl-L-aspartate. Carbamoyl phosphate + L-Aspartate <=> Orthophosphate + N-Carbamoyl-L-aspartate (R01397, EC 2.1.3.2). Catalysed by aspartate carbamoyltransferase catalytic subunit: pyrB (Pla133_38930).
* N-Carbamoyl-L-aspartate <=> (S)-Dihydroorotate. (S)-Dihydroorotate + H2O <=> N-Carbamoyl-L-aspartate (R01993, EC 3.5.2.3). Catalysed by dihydroorotase: pyrC (Pla133_14520).
* (S)-Dihydroorotate <=> Orotate. (S)-Dihydroorotate + NAD+ <=> Orotate + H+ + NADH (R01869, EC 1.3.1.14). Catalysed by dihydroorotate dehydrogenase electron transfer subunit: pyrK (Pla133_08150); dihydroorotate dehydrogenase (NAD+) catalytic subunit: pyrD (Pla133_30000).
* Orotate + 5-Phospho-alpha-D-ribose 1-diphosphate <=> Orotidine 5'-phosphate. Orotidine 5'-phosphate + Diphosphate <=> Orotate + 5-Phospho-alpha-D-ribose 1-diphosphate (R01870, EC 2.4.2.10). Catalysed by orotate phosphoribosyltransferase: pyrE (Pla133_48180).
* UDP-L-Ara4FN <=> Undecaprenyl phosphate alpha-L-Ara4FN. UDP-L-Ara4FN + di-trans,poly-cis-Undecaprenyl phosphate <=> Undecaprenyl phosphate alpha-L-Ara4FN + UDP (R07661, EC 2.4.2.53). Catalysed by undecaprenyl-phosphate 4-deoxy-4-formamido-L-arabinose transferase: arnC_4 (Pla133_28300).
* L-Threonine <=> 2-Oxobutanoate. L-Threonine <=> 2-Oxobutanoate + Ammonia (R00996, EC 4.3.1.19). Catalysed by threonine dehydratase: tdcB (Pla133_36960), psdht (Pla133_45680).
* S-Adenosyl-L-homocysteine <=> S-Ribosyl-L-homocysteine. S-Adenosyl-L-homocysteine + H2O <=> S-Ribosyl-L-homocysteine + Adenine (R00194, EC 3.2.2.9). Catalysed by adenosylhomocysteine nucleosidase: pfs.
* L-Cystathionine <=> L-Cysteine. L-Cystathionine + H2O <=> L-Cysteine + Ammonia + 2-Oxobutanoate (R01001, EC 4.4.1.1). Catalysed by cystathionine gamma-lyase: mccB (Pla133_33580).
* 7,8-Dihydroneopterin 3'-triphosphate <=> 6-Pyruvoyltetrahydropterin. 7,8-Dihydroneopterin 3'-triphosphate <=> 6-Pyruvoyltetrahydropterin + Triphosphate (R04286, EC 4.2.3.12). Catalysed by 6-pyruvoyltetrahydropterin/6-carboxytetrahydropterin synthase: queD_1, queD_2.
* Chorismate <=> Anthranilate. Chorismate + Ammonia <=> Anthranilate + Pyruvate + H2O (R00985, EC 4.1.3.27). Catalysed by anthranilate synthase component II: pabA (Pla133_31820).
* Chorismate <=> Anthranilate. Chorismate + L-Glutamine <=> Anthranilate + Pyruvate + L-Glutamate (R00986, EC 4.1.3.27). Catalysed by anthranilate synthase component II: pabA.
* N-(5-Phospho-D-ribosyl)anthranilate <=> 1-(2-Carboxyphenylamino)-1-deoxy-D-ribulose 5-phosphate (R03509, EC 5.3.1.24). Catalysed by phosphoribosylanthranilate isomerase: trpF (Pla133_42360).
* (2R)-3-Sulfolactate <=> 3-Sulfopyruvate. (2R)-3-Sulfolactate + NAD+ <=> 3-Sulfopyruvate + NADH + H+ (R07136, EC 1.1.1.37). Catalysed by malate dehydrogenase: mdh_1, mdh_2.
* L-Arginine <=> L-Ornithine + Urea. L-Arginine + H2O <=> L-Ornithine + Urea (R00551, EC 3.5.3.1). Catalysed by arginase: rocF (Pla133_23520).
* L-Tyrosine <=> 3-(4-Hydroxyphenyl)pyruvate. L-Tyrosine + 2-Oxoglutarate <=> 3-(4-Hydroxyphenyl)pyruvate + L-Glutamate (R00734, EC 2.6.1.1, 2.6.1.9). Catalysed by aspartate aminotransferase: aspC; histidinol-phosphate aminotransferase: hisC.
* Propanoyl-CoA <=> Propenoyl-CoA. Electron-transferring flavoprotein + Propanoyl-CoA <=> Reduced electron-transferring flavoprotein + Propenoyl-CoA (R04432, EC 1.3.8.1). Catalysed by butyryl-CoA dehydrogenase: acdA_1, acdA_2.
* Acetoacetate <=> (R)-3-Hydroxybutanoate. (R)-3-Hydroxybutanoate + NAD+ <=> Acetoacetate + NADH + H+ (R01361, EC 1.1.1.30). Catalysed by 3-hydroxybutyrate dehydrogenase: bdhA (Pla133_15510).
* 4'-Dephosphorylated 1-PEtN-KDO-lipid A <=> H. pylori KDO-lipid A. 4'-Dephosphorylated 1-PEtN-KDO-lipid A + H2O <=> H. pylori KDO-lipid A + (R)-3-(Tetradecanoyloxy)hexadecanoic acid (R12204, EC 3.1.1.-). Catalysed by lipid A 3-O-deacylase: Pla133_30180.
* L-Serine <=> Pyruvate. L-Serine <=> Pyruvate + Ammonia (R00220, EC 4.3.1.19). Catalysed by threonine dehydratase: tdcB, psdht.
* 8-Amino-7-(carboxyamino)nonanoate <=> Dethiobiotin. 8-Amino-7-(carboxyamino)nonanoate + ATP <=> Dethiobiotin + ADP + Orthophosphate (R12934, EC 6.3.3.3). Catalysed by dethiobiotin synthetase: bioD.
* CDP-3,6-dideoxy-D-glucose <=> CDP-3,6-dideoxy-D-mannose (R04266, EC 5.1.3.10). Catalysed by CDP-paratose 2-epimerase: rfbE (Pla133_23470).
* UDP-N-acetyl-alpha-D-glucosamine <=> UDP-N-acetyl-2-amino-2-deoxy-D-glucuronate. UDP-N-acetyl-alpha-D-glucosamine + 2 NAD+ + H2O <=> UDP-N-acetyl-2-amino-2-deoxy-D-glucuronate + 2 NADH + 2 H+ (R00421, EC 1.1.1.136). Catalysed by UDP-N-acetyl-D-glucosamine dehydrogenase: wbpA (Pla133_22160).
* 1D-myo-Inositol 3-phosphate <=> myo-Inositol. 1D-myo-Inositol 3-phosphate + H2O <=> myo-Inositol + Orthophosphate (R01187, EC 3.1.3.25). Catalysed by myo-inositol-1(or 4)-monophosphatase: suhB (Pla133_25480).
* L-Arginine <=> Agmatine. L-Arginine <=> Agmatine + CO2 (R00566, EC 4.1.1.19). Catalysed by arginine decarboxylase: speA (Pla133_45720).
